# Aminoacyl-tRNA biosynthesis - Aminobacter sp. Y103A
KEGG pathway amis00970
Organism: Aminobacter sp. Y103A (Prokaryotes > Bacteria > Alphaproteobacteria > Aminobacter)
Derived from the reference map by orthology, which does not show that the pathway is active here.
Class: Genetic Information Processing > Translation

Reactions:
  L-Tyrosine => L-Tyrosyl-tRNA(Tyr). ATP + L-Tyrosine + tRNA(Tyr) <=> AMP + Diphosphate + L-Tyrosyl-tRNA(Tyr) (R02918, EC 6.1.1.1). Catalysed by tyrosyl-tRNA synthetase: Amn_25040.
  L-Alanine => L-Alanyl-tRNA. ATP + L-Alanine + tRNA(Ala) <=> AMP + Diphosphate + L-Alanyl-tRNA (R03038, EC 6.1.1.7). Catalysed by alanyl-tRNA synthetase: Amn_25260.
  L-Arginine => L-Arginyl-tRNA(Arg). ATP + L-Arginine + tRNA(Arg) <=> AMP + Diphosphate + L-Arginyl-tRNA(Arg) (R03646, EC 6.1.1.19). Catalysed by arginyl-tRNA synthetase: Amn_30820.
  L-Asparaginyl-tRNA(Asn) => L-Aspartyl-tRNA(Asn). L-Asparaginyl-tRNA(Asn) + L-Glutamate + Orthophosphate + ADP <=> L-Aspartyl-tRNA(Asn) + L-Glutamine + ATP + H2O (R04212, EC 6.3.5.6). Catalysed by aspartyl-tRNA(Asn)/glutamyl-tRNA(Gln) amidotransferase subunit A: Amn_26070, Amn_37240, Amn_pb02360, Amn_pd00450; aspartyl-tRNA(Asn)/glutamyl-tRNA(Gln) amidotransferase subunit B: Amn_31420; aspartyl-tRNA(Asn)/glutamyl-tRNA(Gln) amidotransferase subunit C: Amn_26060.
  L-Cysteine => L-Cysteinyl-tRNA(Cys). ATP + L-Cysteine + tRNA(Cys) <=> AMP + Diphosphate + L-Cysteinyl-tRNA(Cys) (R03650, EC 6.1.1.16). Catalysed by cysteinyl-tRNA synthetase: Amn_19030.
  Glutaminyl-tRNA => L-Glutamyl-tRNA(Gln). Glutaminyl-tRNA + L-Glutamate + Orthophosphate + ADP <=> L-Glutamyl-tRNA(Gln) + L-Glutamine + ATP + H2O (R03905, EC 6.3.5.7). Catalysed by aspartyl-tRNA(Asn)/glutamyl-tRNA(Gln) amidotransferase subunit A: Amn_26070, Amn_37240, Amn_pb02360, Amn_pd00450; aspartyl-tRNA(Asn)/glutamyl-tRNA(Gln) amidotransferase subunit B: Amn_31420; aspartyl-tRNA(Asn)/glutamyl-tRNA(Gln) amidotransferase subunit C: Amn_26060.
  Glycine => Glycyl-tRNA(Gly). ATP + Glycine + tRNA(Gly) <=> AMP + Diphosphate + Glycyl-tRNA(Gly) (R03654, EC 6.1.1.14). Catalysed by glycyl-tRNA synthetase alpha chain: Amn_15770; glycyl-tRNA synthetase beta chain: Amn_15790.
  L-Histidine => L-Histidyl-tRNA(His). ATP + L-Histidine + tRNA(His) <=> AMP + Diphosphate + L-Histidyl-tRNA(His) (R03655, EC 6.1.1.21). Catalysed by histidyl-tRNA synthetase: Amn_14660.
  L-Isoleucine => L-Isoleucyl-tRNA(Ile). ATP + L-Isoleucine + tRNA(Ile) <=> AMP + Diphosphate + L-Isoleucyl-tRNA(Ile) (R03656, EC 6.1.1.5). Catalysed by isoleucyl-tRNA synthetase: Amn_22270.
  L-Leucine => L-Leucyl-tRNA. ATP + L-Leucine + tRNA(Leu) <=> AMP + Diphosphate + L-Leucyl-tRNA (R03657, EC 6.1.1.4). Catalysed by leucyl-tRNA synthetase: Amn_50740.
  L-Lysine => L-Lysyl-tRNA. ATP + L-Lysine + tRNA(Lys) <=> AMP + Diphosphate + L-Lysyl-tRNA (R03658, EC 6.1.1.6). Catalysed by lysyl-tRNA synthetase, class I: Amn_09140.
  L-Methionine => L-Methionyl-tRNA. ATP + L-Methionine + tRNA(Met) <=> AMP + Diphosphate + L-Methionyl-tRNA (R03659, EC 6.1.1.10). Catalysed by methionyl-tRNA synthetase: Amn_11170, Amn_28740.
  L-Methionyl-tRNA + 10-Formyltetrahydrofolate <=> Tetrahydrofolate + N-Formylmethionyl-tRNA (R03940, EC 2.1.2.9). Catalysed by methionyl-tRNA formyltransferase: Amn_07760.
  L-Phenylalanine => L-Phenylalanyl-tRNA(Phe). ATP + L-Phenylalanine + tRNA(Phe) <=> AMP + Diphosphate + L-Phenylalanyl-tRNA(Phe) (R03660, EC 6.1.1.20). Catalysed by phenylalanyl-tRNA synthetase alpha chain: Amn_00580; phenylalanyl-tRNA synthetase beta chain: Amn_00600.
  L-Proline => L-Prolyl-tRNA(Pro). ATP + L-Proline + tRNA(Pro) <=> AMP + Diphosphate + L-Prolyl-tRNA(Pro) (R03661, EC 6.1.1.15). Catalysed by prolyl-tRNA synthetase: Amn_34850.
  L-Serine => L-Seryl-tRNA(Ser). ATP + L-Serine + tRNA(Ser) <=> AMP + Diphosphate + L-Seryl-tRNA(Ser) (R03662, EC 6.1.1.11). Catalysed by seryl-tRNA synthetase: Amn_30730.
  L-Threonine => L-Threonyl-tRNA(Thr). ATP + L-Threonine + tRNA(Thr) <=> AMP + Diphosphate + L-Threonyl-tRNA(Thr) (R03663, EC 6.1.1.3). Catalysed by threonyl-tRNA synthetase: Amn_30160.
  L-Tryptophan => L-Tryptophanyl-tRNA(Trp). ATP + L-Tryptophan + tRNA(Trp) <=> AMP + Diphosphate + L-Tryptophanyl-tRNA(Trp) (R03664, EC 6.1.1.2). Catalysed by tryptophanyl-tRNA synthetase: Amn_02550.
  L-Valine => L-Valyl-tRNA(Val). ATP + L-Valine + tRNA(Val) <=> AMP + Diphosphate + L-Valyl-tRNA(Val) (R03665, EC 6.1.1.9). Catalysed by valyl-tRNA synthetase: Amn_30910.
  L-Aspartate => L-Aspartyl-tRNA(Asp). tRNA(Asp) + L-Aspartate + ATP <=> L-Aspartyl-tRNA(Asp) + Diphosphate + AMP (R05577, EC 6.1.1.12). Catalysed by aspartyl-tRNA synthetase: Amn_23720.
  L-Glutamate => L-Glutamyl-tRNA(Glu). tRNA(Glu) + L-Glutamate + ATP <=> L-Glutamyl-tRNA(Glu) + Diphosphate + AMP (R05578, EC 6.1.1.17). Catalysed by glutamyl-tRNA synthetase: Amn_25700, Amn_26420.
  L-Serine => L-Seryl-tRNA(Sec). ATP + L-Serine + tRNA(Sec) <=> AMP + Diphosphate + L-Seryl-tRNA(Sec) (R08218, EC 6.1.1.11). Catalysed by seryl-tRNA synthetase: Amn_30730.

Other genes on the map:
  Amn_t00020: tRNA-Ala [K14218]
  Amn_t00490: tRNA-Ala [K14218]
  Amn_t00060: tRNA-Arg [K14219]
  Amn_t00090: tRNA-Arg [K14219]
  Amn_t00080: tRNA-Arg [K14219]
  Amn_t00230: tRNA-Asp [K14221]
  Amn_t00200: tRNA-Gln [K14223]
  Amn_t00150: tRNA-Gln [K14223]
  Amn_t00470: tRNA-Glu [K14224]
  Amn_t00300: tRNA-Glu [K14224]
  Amn_t00110: tRNA-Gly [K14225]
  Amn_t00500: tRNA-Gly [K14225]
  Amn_t00270: tRNA-Gly [K14225]
  Amn_t00360: tRNA-Leu [K14228]
  Amn_t00450: tRNA-Leu [K14228]
  Amn_t00390: tRNA-Met [K14230]
  Amn_t00050: tRNA-Met [K14230]
  Amn_t00420: tRNA-Met [K14230]
  Amn_t00180: tRNA-Pro [K14232]
  Amn_t00130: tRNA-Thr [K14234]
  Amn_t00100: tRNA-Thr [K14234]
